Lactobacillus acetotolerans strain UBA4829 (Tjmoutinho/Lactobacillus): Peptidoglycan biosynthesis
Organism: Lactobacillus acetotolerans
6 reactions and 4 genes.
The model file names no subsystems; reactions are grouped by the subsystem or pathway that their identifiers have in BiGG, VMH, KEGG or MetaCyc, so a group may be only a fragment of its pathway.

1. Undecaprenyl-diphosphate phosphohydrolase (rxn03901_c), EC 3.6.1.27
   H2O + Bactoprenyl diphosphate -> Phosphate + 2 H+ + Undecaprenylphosphate  (cytosol)
   Genes: 1600_._19_._peg_._220

2. UDPMurAc(oyl-L-Ala-D-gamma-Glu-L-Lys-D-Ala-D-Ala):undecaprenyl-phosphate phospho-N-acetylmuramoyl-pentapeptide-transferase (rxn03903_c), EC 2.7.8.13
   Undecaprenylphosphate + UDPMurAc(oyl-L-Ala-D-gamma-Glu-L-Lys-D-Ala-D-Ala) <-> UMP + MurAc(oyl-L-Ala-D-gamma-Glu-L-Lys-D-Ala-D-Ala)-diphospho- undecaprenol  (cytosol)
   Genes: 1600_._19_._peg_._516

3. UDP-N-acetylmuramoyl-L-alanyl-gamma-D-glutamyl-meso-2,6-diaminopimeloyl-D-alanyl-D-alanine:undecaprenyl-phosphate phospho-N-acetylmuramoyl-pentapeptide-transferase (rxn03904_c), EC 2.7.8.13
   Undecaprenylphosphate + UDP-N-acetylmuramoyl-L-alanyl-D-glutamyl-6-carboxy-L-lysyl-D-alanyl- D-alanine <-> UMP + Undecaprenyl-diphospho-N-acetylmuramoyl-L-alanyl-D-glutamyl-meso-2-6-diaminopimeloyl-D-alanyl-D-alanine  (cytosol)
   Genes: 1600_._19_._peg_._516

4. UDP-N-acetyl-D-glucosamine:undecaprenyl-diphospho-N-acetylmuramoyl-L-alanyl-gamma-D-glutamyl-meso-2,6-diaminopimeloyl-D-alanyl-D-alanine 4-beta-N-acetylglucosaminlytransferase (rxn03408_c), EC 2.4.1.227
   UDP-N-acetylglucosamine + Undecaprenyl-diphospho-N-acetylmuramoyl-L-alanyl-D-glutamyl-meso-2-6-diaminopimeloyl-D-alanyl-D-alanine <-> UDP + Undecaprenyl-diphospho-N-acetylmuramoyl--N-acetylglucosamine-L-ala-D-glu-meso-2-6-diaminopimeloyl-D-ala-D-ala  (cytosol)
   Genes: 1600_._19_._peg_._518

5. UDP-N-acetyl-D-glucosamine:N-acetyl-alpha-D-muramyl(oyl-L-Ala-gamma-D-Glu-L-Lys-D-Ala-D-Ala)-diphosphoundecaprenol 4-beta-N-acetylglucosaminlytransferase (rxn03933_c), EC 2.4.1.227
   UDP-N-acetylglucosamine + MurAc(oyl-L-Ala-D-gamma-Glu-L-Lys-D-Ala-D-Ala)-diphospho- undecaprenol <-> UDP + Undecaprenyl-diphospho-N-acetylmuramoyl-(N-acetylglucosamine)-L-alanyl-gamma-D-glutamyl-L-lysyl-D-alanyl-D-alanine  (cytosol)
   Genes: 1600_._19_._peg_._518

6. Undecaprenyl-diphospho-N-acetylmuramoyl-(N-acetylglucosamine)-L-alanyl-gamma-D-glutamyl-L-lysyl-D-alanyl-D-alanine:ammonia ligase (ADP-forming) (rxn03407_c), EC 6.3.5.-
   ATP + NH3 + Undecaprenyl-diphospho-N-acetylmuramoyl-(N-acetylglucosamine)-L-alanyl-gamma-D-glutamyl-L-lysyl-D-alanyl-D-alanine -> ADP + Phosphate + H+ + Undecaprenyl-diphospho-N-acetylmuramoyl-(N-acetylglucosamine)-L-alanyl-D-isoglutaminyl-L-lysyl-D-alanyl-D-alanine  (cytosol)
   Genes: 1600_._19_._peg_._224

Genes: 1600_._19_._peg_._518, 1600_._19_._peg_._516, 1600_._19_._peg_._224, 1600_._19_._peg_._220